679192.3 (emmamglass/ProbioticsAndWomensHealth): genome-scale metabolic model of Bulleidia extructa W1219
File 679192.3.sbml in the GitHub repository emmamglass/ProbioticsAndWomensHealth.

The model has 719 reactions, 807 metabolites and 400 genes. Metabolites by compartment: cytosol 759, extracellular 48.
The model file names no subsystems; reactions are grouped by the subsystem or pathway that their identifiers have in BiGG, VMH, KEGG or MetaCyc, so a group may be only a fragment of its pathway.

Subsystems (reactions, genes):
- Reactions with no subsystem: 88, 46
- Purine metabolism: 67, 60
- Pyrimidine metabolism: 51, 33
- Exchange and demand reactions: 49, 0
- Transport: 42, 0
- Glycolysis / Gluconeogenesis: 24, 28
- Phenylalanine metabolism: 15, 15
- Fatty acid elongation: 15, 3
- Terpenoid backbone biosynthesis: 14, 9
- Amino sugar and nucleotide sugar metabolism: 14, 12
- Nicotinate and nicotinamide metabolism: 14, 17
- Cysteine and methionine metabolism: 12, 15
- Pentose phosphate pathway: 11, 19
- Galactose metabolism: 11, 16
- Glycerophospholipid metabolism: 11, 10
- Phenylalanine, tyrosine and tryptophan biosynthesis: 11, 11
- Ubiquinone and other terpenoid-quinone biosynthesis: 11, 7
- Lysine biosynthesis: 10, 12
- Arginine and proline metabolism: 10, 12
- Valine, leucine and isoleucine degradation: 10, 3
- Pantothenate and CoA biosynthesis: 9, 8
- Glycine, serine and threonine metabolism: 9, 9
- Drug metabolism - other enzymes: 9, 9
- Starch and sucrose metabolism: 9, 15
- Peptidoglycan biosynthesis: 8, 12
- Alanine, aspartate and glutamate metabolism: 8, 7
- Fatty acid biosynthesis: 8, 2
- Porphyrin and chlorophyll metabolism: 7, 9
- Methane metabolism: 7, 7
- One carbon pool by folate: 7, 6
- Fructose and mannose metabolism: 6, 8
- Pyruvate metabolism: 6, 11
- Glycerolipid metabolism: 6, 8
- Propanoate metabolism: 5, 5
- Thiamine metabolism: 5, 5
- Butanoate metabolism: 4, 3
- Pentose and glucuronate interconversions: 4, 4
- Glyoxylate and dicarboxylate metabolism: 4, 5
- Selenocompound metabolism: 4, 11
- Tryptophan metabolism: 4, 4
- Fatty Acid Degradation: 4, 4
- Chloroalkane and chloroalkene degradation: 4, 3
- Ascorbate and aldarate metabolism: 3, 5
- Glutathione metabolism: 3, 2
- Aminobenzoate degradation: 3, 4
- D-Glutamine and D-glutamate metabolism: 3, 3
- Riboflavin metabolism: 3, 5
- D-Alanine metabolism: 3, 5
- Sulfur metabolism: 3, 2
- Cyanoamino acid metabolism: 3, 1
- Valine, leucine and isoleucine biosynthesis: 3, 2
- Arachidonic acid metabolism: 2, 1
- Carbon fixation in photosynthetic organisms: 2, 4
- Nitrogen metabolism: 2, 3
- Limonene and pinene degradation: 2, 2
- Sphingolipid metabolism: 2, 2
- Taurine and hypotaurine metabolism: 2, 2
- Lipopolysaccharide biosynthesis: 2, 2
- Aminoacyl-tRNA biosynthesis: 2, 3
- Phenylpropanoid biosynthesis: 2, 2
- beta-Alanine metabolism: 2, 2
- Naphthalene degradation: 2, 1
- Tyrosine metabolism: 2, 1
- Inositol phosphate metabolism: 1, 2
- D-Arginine and D-ornithine metabolism: 1, 1
- Styrene degradation: 1, 2
- Caprolactam degradation: 1, 1
- lactose degradation II: 1, 1
- Citrate cycle (TCA cycle): 1, 5
- Biosynthesis of ansamycins: 1, 2
- Chlorocyclohexane and chlorobenzene degradation: 1, 1
- Steroid hormone biosynthesis: 1, 1
- Biosynthesis of unsaturated fatty acids: 1, 1
- molybdenum cofactor biosynthesis: 1, 2
- Phosphonate and phosphinate metabolism: 1, 1
- Glycosphingolipid biosynthesis - ganglio series: 1, 1
- unsaturated, even numbered fatty acid beta-oxidation: 1, 1
- Histidine metabolism: 1, 1
- Streptomycin biosynthesis: 1, 1
- Geraniol degradation: 1, 1
- Monoterpenoid biosynthesis: 1, 0
- 2-amino-3-carboxymuconate semialdehyde degradation to glutaryl-CoA: 1, 0
- enterobacterial common antigen biosynthesis: 1, 0
- superpathway of branched chain amino acid biosynthesis: 1, 0
- oxalate biosynthesis: 1, 0
- mevalonate pathway II (archaea): 1, 0
- L-lysine degradation IX: 1, 0
- L-methionine biosynthesis IV (archaea): 1, 0
- poly(ribitol phosphate) wall teichoic acid biosynthesis I (B. subtilis): 1, 0
- rubber biosynthesis: 1, 0
- toluene degradation IV (aerobic) (via catechol): 1, 0
- L-lysine degradation XI (mammalian): 1, 0
- Lysine degradation: 1, 0
- 4-aminophenol degradation: 1, 0
- L-leucine degradation I: 1, 0
- Bisphenol degradation: 1, 0
- nitrite-dependent anaerobic methane oxidation: 1, 0
- nitrogen fixation II (flavodoxin): 1, 0
- oxalate degradation I: 1, 0
- L-lysine biosynthesis I: 1, 0
- Benzoate degradation: 1, 0
- orthanilate degradation: 1, 0
- iron reduction and absorption: 1, 0
- 1,3-propanediol biosynthesis (engineered): 1, 0

Biomass reaction Biomass Reaction: 0.4 Protein biosynthesis + 0.15 RNA transcription + 0.05 DNA replication + 0.05 Lipid + 0.2 Cell Wall polymer + 0.2 Cofactor Pool + 20 H2O + 20 ATP => Biomass + 20 ADP + 20 Phosphate